SRR9220057.asm1 (Gibbons-Lab/2021_microbiome_course_data): Tryptophan metabolism
Organism: an organism or community that the file does not name
5 reactions and 9 genes.
The model file names no subsystems; reactions are grouped by the subsystem or pathway that their identifiers have in BiGG, VMH, KEGG or MetaCyc, so a group may be only a fragment of its pathway.

- H+ + L-Tryptophan → CO2 + Tryptamine cytosol in the cytosol. L-Tryptophan decarboxy-lyase (EC 4.1.1.28), no gene assigned. Rhea 30339, 30340; KEGG R00685; MetaNetX MNXR101250.
- H2O + O2 + Tryptamine cytosol → Hydrogen peroxide + Indole 3 acetaldehyde + Ammonium in the cytosol. Tryptamine:oxygen oxidoreductase(deaminating)(flavin-containing) (EC 1.4.3.21, 1.4.3.22, 1.4.3.4, 1.4.3.5, 1.4.3.6, 1.5.3.17), encoded by k141_771_2. KEGG R02173; MetaNetX MNXR104952.
- H2O + Indole 3 acetaldehyde + NAD+ → 2 H+ + Indole 3 acetate + NADH in the cytosol. Aldehyde dehydrogenase (indole-3-acetaldehyde, NAD) (EC 1.2.1.3), encoded by k141_2734_13 or k141_2897_52 or k141_737_6. Rhea 30867, 30868; KEGG R02678; MetaNetX MNXR95744.
- 2 Oxoadipate + CoA + NAD+ → CO2 + Glutaryl-CoA mitochondria + NADH in the cytosol. ODH2E, encoded by k141_2522_162.
- 2-Oxoglutarate + L-Tryptophan ⇌ L-Glutamate + Indolepyruvate in the cytosol. Tryptophan transaminase (EC 2.6.1.27), encoded by k141_1155_103 or k141_1656_4 or k141_2306_27 or k141_796_19. Rhea 14093, 14094; KEGG R00684; MetaNetX MNXR104947.